Rectum.out.p_ctg.gfa.seq.fa.len.circular.fa.122 (ParkinsonLab/ChickenGIT_modeling): adenine and adenosine salvage III
Organism: an organism or community that the file does not name
11 reactions and 2 genes.

1. Adenosine:phosphate alpha-D-ribosyltransferase (rxn01138_c0), EC 2.4.2.1
   Phosphate + Adenosine <=> Ribose 1-phosphate + Adenine  (cytosol)
   Genes: Rectum_out_p_ctg_gfa_seq_fa_len_circular_306242_305541

2. Deoxyadenosine:orthophosphate ribosyltransferase (rxn01859_c0), EC 2.4.2.1
   Phosphate + Deoxyadenosine <=> Adenine + deoxyribose-1-phosphate  (cytosol)
   Genes: Rectum_out_p_ctg_gfa_seq_fa_len_circular_306242_305541

3. Deoxyguanosine:orthophosphate ribosyltransferase (rxn01446_c0), EC 2.4.2.2, 2.4.2.4
   Phosphate + Deoxyguanosine <=> deoxyribose-1-phosphate + Guanine  (cytosol)
   Genes: Rectum_out_p_ctg_gfa_seq_fa_len_circular_1461317_1460079 or Rectum_out_p_ctg_gfa_seq_fa_len_circular_306242_305541

4. guanosine:phosphate alpha-D-ribosyltransferase (rxn01548_c0), EC 2.4.2.1
   Phosphate + Guanosine <=> Ribose 1-phosphate + Guanine  (cytosol)
   Genes: Rectum_out_p_ctg_gfa_seq_fa_len_circular_306242_305541

5. inosine:phosphate alpha-D-ribosyltransferase (rxn01358_c0), EC 2.4.2.1
   Phosphate + Inosine <=> Ribose 1-phosphate + HYXN  (cytosol)
   Genes: Rectum_out_p_ctg_gfa_seq_fa_len_circular_306242_305541

6. Deoxyinosine:orthophosphate ribosyltransferase (rxn01985_c0), EC 2.4.2.2, 2.4.2.4
   Phosphate + Deoxyinosine <=> deoxyribose-1-phosphate + HYXN  (cytosol)
   Genes: Rectum_out_p_ctg_gfa_seq_fa_len_circular_1461317_1460079 or Rectum_out_p_ctg_gfa_seq_fa_len_circular_306242_305541

7. deoxyuridine:orthophosphate 2-deoxy-D-ribosyltransferase (rxn01799_c0), EC 2.4.2.2, 2.4.2.4
   Phosphate + Deoxyuridine <=> Uracil + deoxyribose-1-phosphate  (cytosol)
   Genes: Rectum_out_p_ctg_gfa_seq_fa_len_circular_1461317_1460079 or Rectum_out_p_ctg_gfa_seq_fa_len_circular_306242_305541

8. purine-nucleoside:phosphate ribosyltransferase (rxn01684_c0), EC 2.4.2.1
   Phosphate + Nebularine <=> Ribose 1-phosphate + Purine  (cytosol)
   Genes: Rectum_out_p_ctg_gfa_seq_fa_len_circular_306242_305541

9. N-Ribosylnicotinamide:orthophosphate ribosyltransferase (rxn01646_c0), EC 2.4.2.1
   Phosphate + N-Ribosylnicotinamide => H+ + Ribose 1-phosphate + Nicotinamide  (cytosol)
   Genes: Rectum_out_p_ctg_gfa_seq_fa_len_circular_306242_305541

10. Nicotinate D-ribonucleoside:orthophosphate ribosyltransferase (rxn01647_c0), EC 2.4.2.1
   Phosphate + Nicotinate D-ribonucleoside => H+ + Ribose 1-phosphate + Niacin  (cytosol)
   Genes: Rectum_out_p_ctg_gfa_seq_fa_len_circular_306242_305541

11. Xanthosine:orthophosphate ribosyltransferase (rxn01649_c0), EC 2.4.2.1
   Phosphate + Xanthosine => Ribose 1-phosphate + XAN  (cytosol)
   Genes: Rectum_out_p_ctg_gfa_seq_fa_len_circular_306242_305541

Genes: Rectum_out_p_ctg_gfa_seq_fa_len_circular_306242_305541, Rectum_out_p_ctg_gfa_seq_fa_len_circular_1461317_1460079